Purine and Pyrimidine Biosynthesis in an organism or community that the file does not name
Subsystem of SRR9220721.asm1 (Gibbons-Lab/2021_microbiome_course_data), a genome-scale metabolic model of an organism or community that the file does not name. It holds 31 reactions and 36 genes.
The model file names no subsystems; reactions are grouped by the subsystem or pathway that their identifiers have in BiGG, VMH, KEGG or MetaCyc, so a group may be only a fragment of its pathway.

1. Phosphoribosylaminoimidazole carboxylase (mutase rxn), EC 5.4.99.18
   5-amino-1-(5-phospho-D-ribosyl)imidazole-4-carboxylate <=> 5-phosphoribosyl-5-carboxyaminoimidazole  (cytosol)
   Genes: k141_102_12

2. Aminoimidazole riboside kinase
   Aminoimidazole-riboside + ATP => ADP + 5-amino-1-(5-phospho-D-ribosyl)imidazole + 3 H+  (cytosol)
   Genes: k141_160_127

3. Phosphoribosylaminoimidazole carboxylase, EC 6.3.4.18
   5-amino-1-(5-phospho-D-ribosyl)imidazole + ATP + Bicarbonate => 5-phosphoribosyl-5-carboxyaminoimidazole + ADP + H+ + Phosphate  (cytosol)
   Genes: k141_102_11

4. Aspartate carbamoyltransferase, EC 2.1.3.2
   L-Aspartate + Carbamoyl phosphate => N-Carbamoyl-L-aspartate + H+ + Phosphate  (cytosol)
   Genes: k141_111_28 or k141_186_149 or (k141_111_28 and k141_111_29)

5. Dihydroorotase, EC 3.5.2.3
   (S)-Dihydroorotate + H2O <=> N-Carbamoyl-L-aspartate + H+  (cytosol)
   Genes: k141_102_1 or k141_111_28 or k141_186_29 or k141_190_24

6. CTP synthase (glutamine), EC 6.3.4.2
   ATP + L-Glutamine + H2O + UTP => ADP + CTP + L-Glutamate + 2 H+ + Phosphate  (cytosol)
   Genes: k141_202_216

7. Dihydoorotic acid dehydrogenase (quinone8)
   (S)-Dihydroorotate + Ubiquinone-8 => Orotate + Ubiquinol-8  (cytosol)
   Genes: k141_190_122

8. Orotate phosphoribosyltransferase, EC 2.4.2.10
   Orotidine 5'-phosphate + Diphosphate <=> Orotate + 5-Phospho-alpha-D-ribose 1-diphosphate  (cytosol)
   Genes: k141_94_15

9. Glutamine phosphoribosyldiphosphate amidotransferase, EC 2.4.2.14
   L-Glutamine + H2O + 5-Phospho-alpha-D-ribose 1-diphosphate => L-Glutamate + Diphosphate + 5-Phospho-beta-D-ribosylamine  (cytosol)
   Genes: k141_160_163

10. Phosphoribosylglycinamide synthase, EC 6.3.4.13
   ATP + Glycine + 5-Phospho-beta-D-ribosylamine <=> ADP + N1-(5-Phospho-D-ribosyl)glycinamide + H+ + Phosphate  (cytosol)
   Genes: k141_172_2

11. Phosphoribosylglycinamide formyltransferase, EC 2.1.2.2
   10-Formyltetrahydrofolate + N1-(5-Phospho-D-ribosyl)glycinamide <=> N2-Formyl-N1-(5-phospho-D-ribosyl)glycinamide + H+ + 5,6,7,8-Tetrahydrofolate  (cytosol)
   Genes: k141_149_149 or k141_160_8 or k141_172_2

12. Phosphoribosylformylglycinamidine synthase, EC 6.3.5.3
   ATP + N2-Formyl-N1-(5-phospho-D-ribosyl)glycinamide + L-Glutamine + H2O => ADP + 2-(Formamido)-N1-(5-phospho-D-ribosyl)acetamidine + L-Glutamate + 2 H+ + Phosphate  (cytosol)
   Genes: k141_2_109

13. Phosphoribosylaminoimidazole synthase, EC 6.3.3.1
   ATP + 2-(Formamido)-N1-(5-phospho-D-ribosyl)acetamidine => ADP + 5-amino-1-(5-phospho-D-ribosyl)imidazole + H+ + Phosphate  (cytosol)
   Genes: k141_160_9 or k141_172_2

14. Phosphoribosylaminoimidazolecarboxamide formyltransferase, EC 2.1.2.3
   10-Formyltetrahydrofolate + 5-Amino-1-(5-Phospho-D-ribosyl)imidazole-4-carboxamide <=> 5-Formamido-1-(5-phospho-D-ribosyl)imidazole-4-carboxamide + 5,6,7,8-Tetrahydrofolate  (cytosol)
   Genes: k141_172_1

15. IMP cyclohydrolase, EC 2.1.2.3, 3.5.4.10
   H2O + IMP <=> 5-Formamido-1-(5-phospho-D-ribosyl)imidazole-4-carboxamide  (cytosol)
   Genes: k141_172_1

16. GAR transformylase-T, EC 2.1.2.-
   ATP + Formate + N1-(5-Phospho-D-ribosyl)glycinamide => ADP + N2-Formyl-N1-(5-phospho-D-ribosyl)glycinamide + H+ + Phosphate  (cytosol)
   Genes: k141_149_149 or k141_160_8

17. Dihydroorotic acid (menaquinone-8)
   (S)-Dihydroorotate + Menaquinone 8 => Menaquinol 8 + Orotate  (cytosol)
   Genes: k141_190_122

18. Dihydoorotic acid dehydrogenase  irreversible, EC 1.3.99.11
   (S)-Dihydroorotate + O2 => Hydrogen peroxide + Orotate  (cytosol)
   Genes: k141_190_122 or k141_206_104

19. Orotidine-5'-phosphate decarboxylase, EC 4.1.1.23
   H+ + Orotidine 5'-phosphate => CO2 + UMP  (cytosol)
   Genes: k141_28_29 or k141_94_15

20. Phosphoribosylaminoimidazolesuccinocarboxamide synthase, EC 6.3.2.6
   5-amino-1-(5-phospho-D-ribosyl)imidazole-4-carboxylate + L-Aspartate + ATP => (S)-2-[5-Amino-1-(5-phospho-D-ribosyl)imidazole-4-carboxamido]succinate + ADP + H+ + Phosphate  (cytosol)
   Genes: k141_160_32

21. Adenylosuccinate lyase, EC 4.3.2.2
   (S)-2-[5-Amino-1-(5-phospho-D-ribosyl)imidazole-4-carboxamido]succinate <=> 5-Amino-1-(5-Phospho-D-ribosyl)imidazole-4-carboxamide + Fumarate  (cytosol)
   Genes: k141_30_9

22. Adenylsuccinate lyase, EC 4.3.2.2
   N6-(1,2-Dicarboxyethyl)-AMP <=> AMP + Fumarate  (cytosol)
   Genes: k141_30_9

23. Fumarate dependent DHORD, EC 1.3.98.1
   (S)-Dihydroorotate + Fumarate => Orotate + Succinate  (cytosol)
   Genes: k141_190_122

24. Pseudouridine kinase
   ATP + Pseudouridine => ADP + H+ + Pseudouridine 5 phosphate  (cytosol)
   Genes: k141_206_85

25. YUMP synthetase
   Alpha-D-Ribose 5-phosphate + Uracil <=> H2O + Pseudouridine 5 phosphate  (cytosol)
   Genes: k141_122_151 or k141_186_174 or k141_206_86 or (k141_206_67 and k141_28_15 and k141_69_56)

26. Adenylosuccinate synthase, EC 6.3.4.4
   L-Aspartate + GTP + IMP => N6-(1,2-Dicarboxyethyl)-AMP + GDP + 2 H+ + Phosphate  (cytosol)
   Genes: k141_195_29

27. Guanylate kinase  GMPdATP, EC 2.7.4.8
   DATP + GMP <=> DADP + GDP  (cytosol)
   Genes: k141_94_9

28. GMP reductase, EC 1.7.1.7
   GMP + 2 H+ + NADPH => IMP + NADP+ + Ammonium  (cytosol)
   Genes: k141_186_218

29. IMP dehydrogenase, EC 1.1.1.205
   H2O + IMP + NAD+ => H+ + NADH + Xanthosine 5'-phosphate  (cytosol)
   Genes: k141_196_35 or k141_2_56

30. GMP synthase, EC 6.3.5.2
   ATP + Ammonium + Xanthosine 5'-phosphate => AMP + GMP + 2 H+ + Diphosphate  (cytosol)
   Genes: k141_2_55

31. GMP synthase, EC 6.3.5.2
   ATP + L-Glutamine + H2O + Xanthosine 5'-phosphate => AMP + L-Glutamate + GMP + 2 H+ + Diphosphate  (cytosol)
   Genes: k141_2_55

Genes: k141_30_9, k141_195_29, k141_172_1, k141_102_11, k141_102_12, k141_160_127, k141_111_28, k141_186_149, k141_111_29, k141_202_216, k141_190_122, k141_206_104, k141_102_1, k141_186_29, k141_190_24, k141_149_149, k141_160_8, k141_172_2, k141_94_9, k141_160_163, k141_186_218, k141_2_55, k141_196_35, k141_2_56, k141_28_29, k141_94_15, k141_160_9, k141_160_32, k141_2_109, k141_206_85, k141_122_151, k141_186_174, k141_206_86, k141_206_67, k141_28_15, k141_69_56